agita_genomic (mishakula-group/Dechloromonas_agitata_GSM): oleate beta-oxidation (thioesterase-dependent, yeast)
Organism: an organism or community that the file does not name
5 reactions and 1 gene.

reaction | equation | compartment | EC | gene rule | PMID
3-cis-Dodecenoyl-CoA delta3-cis-delta2-trans-isomerase | (3Z)-Dodecenoyl-CoA <-> H+-c0 + (2E)-Dodecenoyl-CoA-c0 | cytosol | 5.3.3.8 | NZ_KI912532_1_2270378_2272243 | -
cis,cis-3,6-Dodecadienoyl-CoA delta3-cis-delta2-trans-isomerase | cis,cis-3,6-Dodecadienoyl-CoA <-> trans,cis-Lauro-2,6-dienoyl-CoA | cytosol | 5.3.3.8 | NZ_KI912532_1_2270378_2272243 | -
hexadecenoyl-coa cis-trans isomerization | Hexadecenoyl-CoA -> H+-c0 + (2E)-Hexadecenoyl-CoA-c0 | cytosol | 5.3.3.8 | NZ_KI912532_1_2270378_2272243 | -
Octadecenoyl-coa cis-trans isomerization | Octadecenoyl-CoA -> (2E)-Octadecenoyl-CoA-c0 | cytosol | 5.3.3.8 | NZ_KI912532_1_2270378_2272243 | -
tetradecenoyl-coa cis-trans isomerization | Tetradecenoyl-CoA -> H+-c0 + (2E)-Tetradecenoyl-CoA-c0 | cytosol | 5.3.3.8 | NZ_KI912532_1_2270378_2272243 | -